Pathway: Metabolic pathways - Paracoccidioides brasiliensis (part 6 of 9)
KEGG pathway pbn01100
Organism: Paracoccidioides brasiliensis (Eukaryotes > Fungi > Ascomycetes > Eurotiomycetes)
Derived from the reference map by orthology, which does not show that the pathway is active here.

Further reactions:
2,5-Dioxopentanoate <=> 2-Oxoglutarate. 2,5-Dioxopentanoate + NADP+ + H2O <=> 2-Oxoglutarate + NADPH + H+ (R00264, EC 1.2.1.3). Catalysed by aldehyde dehydrogenase (NAD+): PADG_03099, PADG_05081.
5-(2-Hydroxyethyl)-4-methylthiazole <=> 4-Methyl-5-(2-phosphooxyethyl)thiazole. ATP + 5-(2-Hydroxyethyl)-4-methylthiazole <=> ADP + 4-Methyl-5-(2-phosphooxyethyl)thiazole (R04448, EC 2.7.1.50). Catalysed by thiamine-phosphate diphosphorylase / hydroxyethylthiazole kinase: PADG_05357.
4-Amino-5-hydroxymethyl-2-methylpyrimidine diphosphate + 4-Methyl-5-(2-phosphooxyethyl)thiazole <=> Thiamin monophosphate. 4-Amino-5-hydroxymethyl-2-methylpyrimidine diphosphate + 4-Methyl-5-(2-phosphooxyethyl)thiazole <=> Diphosphate + Thiamin monophosphate (R03223, EC 2.5.1.3). Catalysed by thiamine-phosphate diphosphorylase / hydroxyethylthiazole kinase: PADG_05357.
Prephenate <=> 3-(4-Hydroxyphenyl)pyruvate. Prephenate + NADP+ <=> 3-(4-Hydroxyphenyl)pyruvate + CO2 + NADPH + H+ (R01730, EC 1.3.1.13). Catalysed by prephenate dehydrogenase (NADP+): PADG_00336.
1D-myo-Inositol 1,3,4,6-tetrakisphosphate <=> 1D-myo-Inositol 1,3,4,5,6-pentakisphosphate. ATP + 1D-myo-Inositol 1,3,4,6-tetrakisphosphate <=> ADP + 1D-myo-Inositol 1,3,4,5,6-pentakisphosphate (R03478, EC 2.7.1.140). Catalysed by inositol-polyphosphate multikinase: PADG_11937.
1D-myo-Inositol 1,3,4,5,6-pentakisphosphate <=> Phytic acid. Phytic acid + ADP <=> 1D-myo-Inositol 1,3,4,5,6-pentakisphosphate + ATP (R05202, EC 2.7.1.158). Catalysed by inositol-pentakisphosphate 2-kinase: PADG_02046.
Phosphatidylethanolamine <=> Phosphatidyl-N-methylethanolamine. S-Adenosyl-L-methionine + Phosphatidylethanolamine <=> S-Adenosyl-L-homocysteine + Phosphatidyl-N-methylethanolamine (R02056, EC 2.1.1.17). Catalysed by phosphatidylethanolamine N-methyltransferase: PADG_03435.
L-Arogenate <=> L-Phenylalanine. L-Arogenate <=> L-Phenylalanine + H2O + CO2 (R00691, EC 4.2.1.51). Catalysed by prephenate dehydratase: PADG_05878.
L-Glutamate 5-semialdehyde <=> L-Glutamate. L-Glutamate 5-semialdehyde + NADP+ + H2O <=> L-Glutamate + NADPH + H+ (R13148, EC 1.2.1.88). Catalysed by 1-pyrroline-5-carboxylate dehydrogenase: PADG_02901, PADG_05085.
myo-Inositol <=> D-Glucuronate. myo-Inositol + Oxygen <=> D-Glucuronate + H2O (R01184, EC 1.13.99.1). Catalysed by inositol oxygenase: PADG_00361, PADG_02612.
O-Acetyl-L-serine + Hydrogen sulfide <=> L-Cysteine. O-Acetyl-L-serine + Hydrogen sulfide <=> L-Cysteine + Acetate (R00897, EC 2.5.1.47). Catalysed by cysteine synthase: PADG_02547, PADG_02726; O-acetylhomoserine/O-acetylserine sulfhydrylase: PADG_08406.
N-Acylsphingosine <=> Glucosylceramide. UDP-glucose + N-Acylsphingosine <=> UDP + Glucosylceramide (R01497, EC 2.4.1.80). Catalysed by ceramide glucosyltransferase: PADG_07478.
Betaine aldehyde <=> Betaine. Betaine aldehyde + NAD+ + H2O <=> Betaine + NADH + 2 H+ (R02565, EC 1.2.1.8). Catalysed by betaine-aldehyde dehydrogenase: PADG_00402.
Betaine aldehyde <=> Betaine. Betaine aldehyde + NADP+ + H2O <=> Betaine + NADPH + 2 H+ (R02566, EC 1.2.1.8). Catalysed by betaine-aldehyde dehydrogenase: PADG_00402.
Hexadecanoic acid <=> Palmitoyl-CoA. ATP + Hexadecanoic acid + CoA <=> AMP + Palmitoyl-CoA + Diphosphate (R01280, EC 6.2.1.3). Catalysed by long-chain-fatty-acid---CoA ligase: PADG_00434, PADG_06345, PADG_12430.
Ubiquinone + NADH + H+ => Ubiquinol + NAD+. Ubiquinone + NADH + H+ + 4 H+ <=> Ubiquinol + NAD+ + 4 H+ (R11945, EC 7.1.1.2). Catalysed by NADH dehydrogenase (ubiquinone) Fe-S protein 1: PADG_12148; NADH dehydrogenase (ubiquinone) Fe-S protein 2: PADG_07654; NADH dehydrogenase (ubiquinone) Fe-S protein 3: PADG_03516; NADH dehydrogenase (ubiquinone) Fe-S protein 7: PADG_03878; NADH dehydrogenase (ubiquinone) Fe-S protein 8: PADG_08216; NADH dehydrogenase (ubiquinone) flavoprotein 1: PADG_01679; NADH dehydrogenase (ubiquinone) flavoprotein 2: PADG_03786.
Ubiquinone + Succinate <=> Ubiquinol + Fumarate (R13223, EC 1.3.5.1). Catalysed by succinate dehydrogenase (ubiquinone) flavoprotein subunit: PADG_00052, PADG_07475; succinate dehydrogenase (ubiquinone) iron-sulfur subunit: PADG_08013.
D-Ribose 5-phosphate <=> 5-Phospho-alpha-D-ribose 1-diphosphate. ATP + D-Ribose 5-phosphate <=> AMP + 5-Phospho-alpha-D-ribose 1-diphosphate (R01049, EC 2.7.6.1). Catalysed by ribose-phosphate pyrophosphokinase: PADG_00780, PADG_07217, PADG_11296.
(Glc)3 (GlcNAc)2 (Man)9 (PP-Dol)1 + Protein asparagine <=> Dolichyl diphosphate + (Glc)3 (GlcNAc)2 (Man)9 (Asn)1. Protein asparagine + G00008 <=> Dolichyl diphosphate + G00009 (R05976, EC 2.4.99.18). Catalysed by dolichyl-diphosphooligosaccharide---protein glycosyltransferase: PADG_02466; dolichyl-diphosphooligosaccharide---protein glycosyltransferase subunit 1 (ribophorin I): PADG_03793; dolichyl-diphosphooligosaccharide---protein glycosyltransferase subunit 2 (ribophorin II): PADG_03106; dolichyl-diphosphooligosaccharide---protein glycosyltransferase subunit DAD1/OST2: PADG_07639; dolichyl-diphosphooligosaccharide---protein glycosyltransferase subunit 3/6: PADG_07841; dolichyl-diphosphooligosaccharide---protein glycosyltransferase subunit DDOST/WBP1: PADG_07375.
ADP + Orthophosphate <=> ATP + H2O. ATP + H2O <=> ADP + Orthophosphate (R00086, EC 3.6.1.5). Catalysed by Golgi apyrase: PADG_05467.
D-Ribose 5-phosphate + D-Glyceraldehyde 3-phosphate + L-Glutamine <=> Pyridoxal phosphate. D-Ribose 5-phosphate + D-Glyceraldehyde 3-phosphate + L-Glutamine <=> Pyridoxal phosphate + L-Glutamate + 3 H2O + Orthophosphate (R10089, EC 4.3.3.6). Catalysed by pyridoxal 5'-phosphate synthase pdxS subunit: PADG_05822; pyridoxal 5'-phosphate synthase pdxT subunit: PADG_05198.
2-Oxoadipate <=> Glutaryl-CoA. 2-Oxoadipate + CoA + NAD+ <=> Glutaryl-CoA + CO2 + NADH + H+ (R01933, EC 1.2.1.-). Catalysed by dihydrolipoyl dehydrogenase: PADG_06494; 2-oxoglutarate dehydrogenase E2 component (dihydrolipoamide succinyltransferase): PADG_05904.
3-Dehydroshikimate <=> 3,4-Dihydroxybenzoate. 3-Dehydroshikimate <=> 3,4-Dihydroxybenzoate + H2O (R01627, EC 4.2.1.118). Catalysed by 3-dehydroshikimate dehydratase: PADG_08543.
Malonyl-[acyl-carrier protein] + Hexadecanoyl-[acp] <=> 3-Oxostearoyl-[acp]. Hexadecanoyl-[acp] + Malonyl-[acyl-carrier protein] <=> 3-Oxostearoyl-[acp] + Acyl-carrier protein + CO2 (R07762, EC 2.3.1.179, 2.3.1.199). Catalysed by 3-oxoacyl-[acyl-carrier-protein] synthase II: PADG_05367; fatty acid elongase 3: PADG_05751.
3-Oxostearoyl-[acp] <=> (3R)-3-Hydroxyoctadecanoyl-[acyl-carrier protein]. 3-Oxostearoyl-[acp] + NADPH + H+ <=> (3R)-3-Hydroxyoctadecanoyl-[acyl-carrier protein] + NADP+ (R07763, EC 1.1.1.100). Catalysed by 3-oxoacyl-[acyl-carrier protein] reductase: PADG_00546, PADG_06721.
Octanoic acid <=> [Lipoyl-carrier protein E2]-N6-octanoyl-L-lysine. ATP + Octanoic acid + Lipoyl-carrier protein E2 <=> [Lipoyl-carrier protein E2]-N6-octanoyl-L-lysine + AMP + Diphosphate (R12429, EC 6.3.1.20). Catalysed by lipoate---protein ligase: PADG_04488.
Hexadecanoic acid <=> Palmitoyl-CoA. Palmitoyl-CoA + H2O <=> CoA + Hexadecanoic acid (R01274, EC 3.1.2.22). Catalysed by palmitoyl-protein thioesterase: PADG_06155.
Palmitoyl-CoA + Retinol <=> CoA + Retinyl palmitate (R02367, EC 2.3.1.76). Catalysed by diacylglycerol O-acyltransferase 1: PADG_05222.
Retinol <=> Retinal. Retinol + NAD+ <=> Retinal + NADH + H+ (R02124, EC 1.1.1.1). Catalysed by S-(hydroxymethyl)glutathione dehydrogenase / alcohol dehydrogenase: PADG_03276; alcohol dehydrogenase, propanol-preferring: PADG_01174, PADG_11405.
Links Retinol and Retinyl ester. Acyl-CoA + Retinol <=> CoA + Retinyl ester (R02366, EC 2.3.1.76). Catalysed by diacylglycerol O-acyltransferase 1: PADG_05222.
11-cis-Retinol <=> 11-cis-Retinyl palmitate. Palmitoyl-CoA + 11-cis-Retinol <=> CoA + 11-cis-Retinyl palmitate (R08381, EC 2.3.1.76). Catalysed by diacylglycerol O-acyltransferase 1: PADG_05222.
CoA <=> Acyl-carrier protein. CoA + Apo-[acyl-carrier protein] <=> Adenosine 3',5'-bisphosphate + Acyl-carrier protein (R01625, EC 2.7.8.7, 2.7.8.-). Catalysed by holo-[acyl-carrier protein] synthase: PADG_08622; 4'-phosphopantetheinyl transferase: PADG_05197.
Hexadecanoyl-[acp] <=> Palmitoyl-CoA. Hexadecanoyl-[acp] + CoA <=> Palmitoyl-CoA + Acyl-carrier protein (R10700, EC 2.3.1.86). Catalysed by fatty acid synthase subunit beta, fungi type: PADG_00255.
Malonyl-CoA <=> Very-long-chain 3-oxoacyl-CoA. Very-long-chain acyl-CoA + Malonyl-CoA <=> Very-long-chain 3-oxoacyl-CoA + CO2 + CoA (R10825, EC 2.3.1.199). Catalysed by fatty acid elongase 3: PADG_05751.
Acetoacetyl-CoA <=> Acetoacetate. Succinyl-CoA + Acetoacetate <=> Succinate + Acetoacetyl-CoA (R00410, EC 2.8.3.5). Catalysed by 3-oxoacid CoA-transferase: PADG_04939.
Acetoacetyl-CoA <=> Acetoacetate. ATP + Acetoacetate + CoA <=> AMP + Diphosphate + Acetoacetyl-CoA (R01357, EC 6.2.1.16). Catalysed by acetoacetyl-CoA synthetase: PADG_01993, PADG_05724.
Acetoacetyl-CoA <=> (S)-3-Hydroxybutanoyl-CoA. (S)-3-Hydroxybutanoyl-CoA + NADP+ <=> Acetoacetyl-CoA + NADPH + H+ (R01976, EC 1.1.1.157). Catalysed by 3-hydroxybutyryl-CoA dehydrogenase: PADG_01228.
Episterol <=> 5,7,24(28)-Ergostatrienol. Episterol + 2 Ferrocytochrome b5 + Oxygen + 2 H+ <=> 5,7,24(28)-Ergostatrienol + 2 Ferricytochrome b5 + 2 H2O (R07505). Catalysed by Delta7-sterol 5-desaturase: PADG_06181.
24-Methylenecholesterol <=> 24-epi-Campesterol. 24-Methylenecholesterol + NADPH + H+ <=> 24-epi-Campesterol + NADP+ (R11096, EC 1.3.1.-). Catalysed by Delta24-sterol reductase: PADG_01091.
Carnosine <=> beta-Alanyl-N(pi)-methyl-L-histidine. S-Adenosyl-L-methionine + Carnosine <=> S-Adenosyl-L-homocysteine + beta-Alanyl-N(pi)-methyl-L-histidine (R02144, EC 2.1.1.22). Catalysed by carnosine N-methyltransferase: PADG_00755.
3-Oxopropanoate <=> beta-Alanine. beta-Alanine + 2-Oxoglutarate <=> 3-Oxopropanoate + L-Glutamate (R00908, EC 2.6.1.19). Catalysed by 4-aminobutyrate aminotransferase / (S)-3-amino-2-methylpropionate transaminase: PADG_02214.
Methylmalonate <=> (R)-Methylmalonyl-CoA. Methylmalonate + CoA + ATP <=> (R)-Methylmalonyl-CoA + AMP + Diphosphate (R03383, EC 6.2.1.-). Catalysed by malonyl-CoA/methylmalonyl-CoA synthetase: PADG_08572.
Propanoyl-CoA <=> 2-Methylacetoacetyl-CoA. Propanoyl-CoA + Acetyl-CoA <=> CoA + 2-Methylacetoacetyl-CoA (R00927, EC 2.3.1.16). Catalysed by acetyl-CoA acyltransferase 1: PADG_00382, PADG_01687, PADG_02789, PADG_03194.
Propanoyl-CoA <=> Enzyme N6-(S-propyldihydrolipoyl)lysine. Propanoyl-CoA + Enzyme N6-(dihydrolipoyl)lysine <=> CoA + Enzyme N6-(S-propyldihydrolipoyl)lysine (R10998, EC 2.3.1.168). Catalysed by 2-oxoisovalerate dehydrogenase E2 component (dihydrolipoyl transacylase): PADG_01797.
L-Glutamate <=> L-Glutamine. L-Glutamine + H2O <=> L-Glutamate + Ammonia (R00256, EC 6.3.5.5). Catalysed by carbamoyl-phosphate synthase large subunit: PADG_02443; carbamoyl-phosphate synthase small subunit: PADG_02281; carbamoyl-phosphate synthase / aspartate carbamoyltransferase: PADG_05071.
2-Oxoglutaramate <=> 2-Oxoglutarate. 2-Oxoglutaramate + H2O <=> 2-Oxoglutarate + Ammonia (R00269, EC 3.5.1.3). Catalysed by omega-amidase: PADG_11833.
2-Oxoglutarate <=> L-Glutamate. 2 L-Glutamate + NAD+ <=> L-Glutamine + 2-Oxoglutarate + NADH + H+ (R00093, EC 1.4.1.14). Catalysed by glutamate synthase (NADH): PADG_02101.
L-Glutamate <=> (S)-1-Pyrroline-5-carboxylate. (S)-1-Pyrroline-5-carboxylate + NAD+ + 2 H2O <=> L-Glutamate + NADH + H+ (R00707, EC 1.2.1.88). Catalysed by 1-pyrroline-5-carboxylate dehydrogenase: PADG_02901, PADG_05085.
2-Oxoglutarate <=> L-Glutamate. L-Glutamate + NAD+ + H2O <=> 2-Oxoglutarate + Ammonia + NADH + H+ (R00243, EC 1.4.1.2). Catalysed by glutamate dehydrogenase: PADG_03825.
Glycine + 2-Oxoglutarate <=> Glyoxylate + L-Glutamate. Glycine + H2O + Oxygen <=> Glyoxylate + Ammonia + Hydrogen peroxide (R00366, EC 1.4.3.3). Catalysed by D-amino-acid oxidase: PADG_05502.
Glyoxylate <=> (4R)-4-Hydroxy-2-oxoglutarate. (4R)-4-Hydroxy-2-oxoglutarate <=> Pyruvate + Glyoxylate (R00471, EC 4.1.3.16). Catalysed by 4-hydroxy-2-oxoglutarate aldolase: PADG_03024, PADG_03296.
(4R)-4-Hydroxy-2-oxoglutarate <=> L-erythro-4-Hydroxyglutamate. L-erythro-4-Hydroxyglutamate + 2-Oxoglutarate <=> (4R)-4-Hydroxy-2-oxoglutarate + L-Glutamate (R05052, EC 2.6.1.1). Catalysed by aspartate aminotransferase, cytoplasmic: PADG_01404, PADG_03686; aspartate aminotransferase, mitochondrial: PADG_01621.
L-erythro-4-Hydroxyglutamate <=> L-1-Pyrroline-3-hydroxy-5-carboxylate. L-1-Pyrroline-3-hydroxy-5-carboxylate + NAD+ + 2 H2O <=> L-erythro-4-Hydroxyglutamate + NADH + H+ (R04444, EC 1.2.1.88). Catalysed by 1-pyrroline-5-carboxylate dehydrogenase: PADG_02901, PADG_05085.
L-erythro-4-Hydroxyglutamate <=> L-1-Pyrroline-3-hydroxy-5-carboxylate. L-1-Pyrroline-3-hydroxy-5-carboxylate + NADP+ + 2 H2O <=> L-erythro-4-Hydroxyglutamate + NADPH + H+ (R04445, EC 1.2.1.88). Catalysed by 1-pyrroline-5-carboxylate dehydrogenase: PADG_02901, PADG_05085.
L-erythro-4-Hydroxyglutamate <=> L-4-Hydroxyglutamate semialdehyde. L-erythro-4-Hydroxyglutamate + NADH + H+ <=> L-4-Hydroxyglutamate semialdehyde + NAD+ + H2O (R05051, EC 1.2.1.88). Catalysed by 1-pyrroline-5-carboxylate dehydrogenase: PADG_02901, PADG_05085.
L-Serine + Glyoxylate <=> Glycine + Hydroxypyruvate. L-Serine + Pyruvate <=> Hydroxypyruvate + L-Alanine (R00585, EC 2.6.1.51). Catalysed by alanine-glyoxylate transaminase / serine-glyoxylate transaminase / serine-pyruvate transaminase: PADG_03020.
Pyridoxine <=> Pyridoxine phosphate. ATP + Pyridoxine <=> ADP + Pyridoxine phosphate (R01909, EC 2.7.1.35). Catalysed by pyridoxine kinase: PADG_07781.
Glycine <=> L-Threonine. L-Threonine <=> Glycine + Acetaldehyde (R00751, EC 4.1.2.48). Catalysed by threonine aldolase: PADG_03275.
alpha-Aminopropiononitrile <=> Alanine. alpha-Aminopropiononitrile + 2 H2O <=> Alanine + Ammonia (R03542, EC 3.5.5.1). Catalysed by nitrilase: PADG_04797.
gamma-Amino-gamma-cyanobutanoate <=> Glutamate. gamma-Amino-gamma-cyanobutanoate + 2 H2O <=> Glutamate + Ammonia (R01887, EC 3.5.5.1). Catalysed by nitrilase: PADG_04797.
Pyruvate <=> (S)-Lactate. (S)-Lactate + 2 Ferricytochrome c <=> Pyruvate + 2 Ferrocytochrome c + 2 H+ (R00196, EC 1.1.2.3). Catalysed by L-lactate dehydrogenase (cytochrome): PADG_00171, PADG_08284.
Acetate <=> Acetyl-CoA. Acetyl-CoA + H2O <=> CoA + Acetate (R00227, EC 3.1.2.1). Catalysed by acetyl-CoA hydrolase: PADG_02597.
Acetate <=> Acetyl adenylate. ATP + Acetate <=> Diphosphate + Acetyl adenylate (R00316, EC 6.2.1.1). Catalysed by acetyl-CoA synthetase: PADG_01677.
Acetyl adenylate <=> Acetyl-CoA. Acetyl adenylate + CoA <=> AMP + Acetyl-CoA (R00236, EC 6.2.1.1). Catalysed by acetyl-CoA synthetase: PADG_01677.
Acetaldehyde <=> Acetate. Acetaldehyde + NAD+ + H2O <=> Acetate + NADH + H+ (R00710, EC 1.2.1.3). Catalysed by aldehyde dehydrogenase (NAD+): PADG_03099, PADG_05081.
(R)-Lactate <=> Methylglyoxal. (R)-Lactate <=> Methylglyoxal + H2O (R09796, EC 4.2.1.130). Catalysed by D-lactate dehydratase: PADG_11179.
Pyruvate <=> (R)-Lactate. (R)-Lactate + 2 Ferricytochrome c <=> Pyruvate + 2 Ferrocytochrome c + 2 H+ (R00197, EC 1.1.2.4). Catalysed by D-lactate dehydrogenase (cytochrome): PADG_03314, PADG_11733.
Acetyl phosphate <=> Acetate. Acetyl phosphate + H2O <=> Acetate + Orthophosphate (R00317, EC 3.6.1.7). Catalysed by acylphosphatase: PADG_03749.
Pyruvate <=> Acetyl-CoA. Pyruvate + CoA + NAD+ <=> Acetyl-CoA + CO2 + NADH + H+ (R00209, EC 1.2.1.104). Catalysed by pyruvate dehydrogenase E1 component subunit alpha: PADG_02063; pyruvate dehydrogenase E1 component subunit beta: PADG_00246; dihydrolipoyl dehydrogenase: PADG_06494; pyruvate dehydrogenase E2 component (dihydrolipoyllysine-residue acetyltransferase): PADG_07213.
Pyruvate <=> L-Cysteine. L-Cysteine + H2O <=> Hydrogen sulfide + Pyruvate + Ammonia (R00782, EC 4.4.1.1, 4.4.1.13). Catalysed by cystathionine gamma-lyase: PADG_02456; cysteine-S-conjugate beta-lyase: PADG_08662.
L-Cystine <=> Thiocysteine. L-Cystine + H2O <=> Pyruvate + Ammonia + Thiocysteine (R02408, EC 4.4.1.1, 4.4.1.13). Catalysed by cystathionine gamma-lyase: PADG_02456; cysteine-S-conjugate beta-lyase: PADG_08662.
L-Cysteate <=> 3-Sulfopyruvate. L-Cysteate + 2-Oxoglutarate <=> 3-Sulfopyruvate + L-Glutamate (R02433, EC 2.6.1.1). Catalysed by aspartate aminotransferase, cytoplasmic: PADG_01404, PADG_03686; aspartate aminotransferase, mitochondrial: PADG_01621.
Pyruvate <=> Mercaptopyruvate. Mercaptopyruvate + Thioredoxin <=> Hydrogen sulfide + Pyruvate + Thioredoxin disulfide (R03105, EC 2.8.1.2). Catalysed by thiosulfate/3-mercaptopyruvate sulfurtransferase: PADG_08569.
3-Sulfinylpyruvate <=> 3-Sulfino-L-alanine. 3-Sulfino-L-alanine + 2-Oxoglutarate <=> 3-Sulfinylpyruvate + L-Glutamate (R02619, EC 2.6.1.1). Catalysed by aspartate aminotransferase, cytoplasmic: PADG_01404, PADG_03686; aspartate aminotransferase, mitochondrial: PADG_01621.
3-Sulfino-L-alanine <=> L-Cysteine. L-Cysteine + Oxygen <=> 3-Sulfino-L-alanine (R00893, EC 1.13.11.20). Catalysed by cysteine dioxygenase: PADG_01418.
L-Cysteine + [Enzyme]-cysteine <=> [Enzyme]-S-sulfanylcysteine. [Enzyme]-cysteine + L-Cysteine <=> [Enzyme]-S-sulfanylcysteine + L-Alanine (R07460, EC 2.8.1.7). Catalysed by cysteine desulfurase: PADG_12043.
3-Sulfino-L-alanine <=> Hypotaurine. 3-Sulfino-L-alanine <=> Hypotaurine + CO2 (R02466, EC 4.1.1.15). Catalysed by glutamate decarboxylase: PADG_00971, PADG_06319, PADG_11803.
Taurine <=> L-Cysteate. L-Cysteate <=> Taurine + CO2 (R01682, EC 4.1.1.15). Catalysed by glutamate decarboxylase: PADG_00971, PADG_06319, PADG_11803.
Hypotaurine <=> Taurine. Hypotaurine + NADPH + H+ + Oxygen <=> Taurine + NADP+ + H2O (R12959, EC 1.8.1.-). Catalysed by dimethylaniline monooxygenase (N-oxide forming) / hypotaurine monooxygenase: PADG_02104.
Pyruvate <=> (R)-Lactate. Pyruvate + (R)-2-Hydroxyglutarate <=> (R)-Lactate + 2-Oxoglutarate (R11593, EC 1.1.99.40). Catalysed by (R)-2-hydroxyglutarate---pyruvate transhydrogenase: PADG_02733.
Mercaptopyruvate <=> L-Cysteine. L-Cysteine + 2-Oxoglutarate <=> Mercaptopyruvate + Glutamate (R00896, EC 2.6.1.1). Catalysed by aspartate aminotransferase, cytoplasmic: PADG_01404, PADG_03686; aspartate aminotransferase, mitochondrial: PADG_01621.
Phosphoenolpyruvate <=> Pyruvate. Nucleoside triphosphate + Pyruvate <=> NDP + Phosphoenolpyruvate (R02320, EC 2.7.1.40). Catalysed by pyruvate kinase: PADG_01278.
Glyoxylate <=> Glycolate. Glycolate + NAD+ <=> Glyoxylate + NADH + H+ (R00717, EC 1.1.1.26). Catalysed by glyoxylate reductase: PADG_01779, PADG_06725.
2-Oxoglutarate <=> Succinyl-CoA. 2-Oxoglutarate + CoA + NAD+ <=> Succinyl-CoA + CO2 + NADH + H+ (R08549, EC 1.2.1.105). Catalysed by 2-oxoglutarate dehydrogenase E1 component: PADG_01762; dihydrolipoyl dehydrogenase: PADG_06494; 2-oxoglutarate dehydrogenase E2 component (dihydrolipoamide succinyltransferase): PADG_05904.
trans,trans-Farnesyl diphosphate <=> Squalene. 2 trans,trans-Farnesyl diphosphate + NADPH + H+ <=> Squalene + 2 Diphosphate + NADP+ (R06223, EC 2.5.1.21). Catalysed by farnesyl-diphosphate farnesyltransferase: PADG_08600.
Lanosterol <=> 4,4-Dimethyl-5alpha-cholesta-8,14,24-trien-3beta-ol. Lanosterol + 6 Reduced ferredoxin + 6 H+ + 3 Oxygen <=> 4,4-Dimethyl-5alpha-cholesta-8,14,24-trien-3beta-ol + Formate + 6 Oxidized ferredoxin + 4 H2O (R12323, EC 1.14.15.36). Catalysed by sterol 14alpha-demethylase: PADG_04003.
Zymosterol <=> 5alpha-Cholesta-7,24-dien-3beta-ol (R04804, EC 5.3.3.5). Catalysed by cholestenol Delta-isomerase: PADG_00767.
Desmosterol <=> Cholesterol. Cholesterol + NADP+ <=> Desmosterol + H+ + NADPH (R01457, EC 1.3.1.72). Catalysed by Delta24-sterol reductase: PADG_01091.
7-Dehydrodesmosterol <=> 7-Dehydrocholesterol. 7-Dehydrodesmosterol + NADPH + H+ <=> 7-Dehydrocholesterol + NADP+ (R07507, EC 1.3.1.72). Catalysed by Delta24-sterol reductase: PADG_01091.
Succinate semialdehyde <=> 2,4-Dihydroxyhept-2-enedioate. Succinate semialdehyde + Pyruvate <=> 2,4-Dihydroxyhept-2-enedioate (R01647, EC 4.1.2.52). Catalysed by 4-hydroxy-2-oxoheptanedioate aldolase: PADG_02847.
Lathosterol <=> 5alpha-Cholesta-7,24-dien-3beta-ol. Lathosterol + NADP+ <=> 5alpha-Cholesta-7,24-dien-3beta-ol + NADPH + H+ (R05703, EC 1.3.1.72). Catalysed by Delta24-sterol reductase: PADG_01091.
2-Methylpropanoyl-CoA <=> 2-Methylprop-2-enoyl-CoA. 2-Methylpropanoyl-CoA + Acceptor <=> 2-Methylprop-2-enoyl-CoA + Reduced acceptor (R02661, EC 1.3.8.5, 1.3.8.7). Catalysed by acyl-CoA dehydrogenase: PADG_02244, PADG_06335; short-chain 2-methylacyl-CoA dehydrogenase: PADG_06805.
2-Methylprop-2-enoyl-CoA <=> (S)-3-Hydroxyisobutyryl-CoA. 2-Methylprop-2-enoyl-CoA + H2O <=> (S)-3-Hydroxyisobutyryl-CoA (R04224, EC 4.2.1.17). Catalysed by enoyl-CoA hydratase: PADG_01209.
(S)-3-Hydroxyisobutyryl-CoA <=> (S)-3-Hydroxyisobutyrate. (S)-3-Hydroxyisobutyryl-CoA + H2O <=> CoA + (S)-3-Hydroxyisobutyrate (R05064, EC 3.1.2.4). Catalysed by 3-hydroxyisobutyryl-CoA hydrolase: PADG_06876.
(S)-3-Hydroxyisobutyrate <=> (S)-Methylmalonate semialdehyde. (S)-3-Hydroxyisobutyrate + NAD+ <=> (S)-Methylmalonate semialdehyde + NADH + H+ (R05066, EC 1.1.1.31). Catalysed by 3-hydroxyisobutyrate dehydrogenase: PADG_08007; 3-hydroxyisobutyrate/3-hydroxypropionate dehydrogenase: PADG_03466.
(S)-Methylmalonate semialdehyde <=> Propanoyl-CoA. (S)-Methylmalonate semialdehyde + CoA + NAD+ <=> Propanoyl-CoA + CO2 + NADH + H+ (R00935, EC 1.2.1.27). Catalysed by malonate-semialdehyde dehydrogenase (acetylating) / methylmalonate-semialdehyde dehydrogenase: PADG_01564.
(S)-Methylmalonate semialdehyde <=> Methylmalonate. (S)-Methylmalonate semialdehyde + NAD+ + H2O <=> Methylmalonate + NADH + H+ (R03869, EC 1.2.1.3). Catalysed by aldehyde dehydrogenase (NAD+): PADG_03099, PADG_05081.
(S)-Methylmalonate semialdehyde <=> L-3-Aminoisobutanoate. L-3-Aminoisobutanoate + 2-Oxoglutarate <=> (S)-Methylmalonate semialdehyde + L-Glutamate (R04188, EC 2.6.1.22). Catalysed by 4-aminobutyrate aminotransferase / (S)-3-amino-2-methylpropionate transaminase: PADG_02214.
2-Methylpropanoyl-CoA <=> [Dihydrolipoyllysine-residue (2-methylpropanoyl)transferase] S-(2-methylpropanoyl)dihydrolipoyllysine. 2-Methylpropanoyl-CoA + Enzyme N6-(dihydrolipoyl)lysine <=> CoA + [Dihydrolipoyllysine-residue (2-methylpropanoyl)transferase] S-(2-methylpropanoyl)dihydrolipoyllysine (R02662, EC 2.3.1.168). Catalysed by 2-oxoisovalerate dehydrogenase E2 component (dihydrolipoyl transacylase): PADG_01797.
(9Z,12Z,15Z)-Octadecatrienoic acid <=> Phosphatidylcholine. Phosphatidylcholine + H2O <=> 1-Acyl-sn-glycero-3-phosphocholine + (9Z,12Z,15Z)-Octadecatrienoic acid (R07859, EC 3.1.1.4). Catalysed by TAG lipase / steryl ester hydrolase / phospholipase A2 / LPA acyltransferase: PADG_03079; cytosolic phospholipase A2: PADG_12248.
Phosphatidylcholine <=> Phosphatidate. Phosphatidylcholine + H2O <=> Phosphatidate + Choline (R01310, EC 3.1.4.4). Catalysed by phospholipase D1/2: PADG_01064, PADG_05941.
Phenylpyruvate <=> 2-Hydroxyphenylacetate. Phenylpyruvate + Oxygen <=> 2-Hydroxyphenylacetate + CO2 (R01372, EC 1.13.11.27). Catalysed by 4-hydroxyphenylpyruvate dioxygenase: PADG_01636, PADG_08468.
Phenylpyruvate <=> 2-Hydroxy-3-phenylpropenoate (R01378, EC 5.3.2.1). Catalysed by phenylpyruvate tautomerase: PADG_03671.
2-Phenylacetamide <=> Phenylacetic acid. 2-Phenylacetamide + H2O <=> Phenylacetic acid + Ammonia (R02540, EC 3.5.1.4). Catalysed by amidase: PADG_00082, PADG_01115, PADG_03476, PADG_03639, PADG_04754, PADG_05002, PADG_12055.
3-Fumarylpyruvate <=> Fumarate + Pyruvate. 3-Fumarylpyruvate + H2O <=> Fumarate + Pyruvate (R01085, EC 3.7.1.5). Catalysed by acylpyruvate hydrolase: PADG_04142.
Phenylacetic acid <=> 2-Hydroxyphenylacetate. Phenylacetic acid + [Reduced NADPH---hemoprotein reductase] + Oxygen <=> 2-Hydroxyphenylacetate + [Oxidized NADPH---hemoprotein reductase] + H2O (R05487, EC 1.14.14.54). Catalysed by phenylacetate 2-hydroxylase: PADG_07269.
L-Phenylalanine <=> Phenethylamine. L-Phenylalanine <=> Phenethylamine + CO2 (R00699, EC 4.1.1.28). Catalysed by aromatic-L-amino-acid/L-tryptophan decarboxylase: PADG_00215.
L-Tyrosine + 3,4-Dihydroxy-L-phenylalanine <=> Dopaquinone. 3,4-Dihydroxy-L-phenylalanine + L-Tyrosine + Oxygen <=> Dopaquinone + 3,4-Dihydroxy-L-phenylalanine + H2O (R02078, EC 1.14.18.1). Catalysed by tyrosinase: PADG_01055, PADG_01336, PADG_03805, PADG_04135, PADG_04213, PADG_11373.
3-(4-Hydroxyphenyl)pyruvate <=> 2-Hydroxy-3-(4-hydroxyphenyl)propenoate (R03342, EC 5.3.2.1). Catalysed by phenylpyruvate tautomerase: PADG_03671.
Mandelonitrile <=> Prunasin. Prunasin + H2O <=> Mandelonitrile + D-Glucose (R02558, EC 3.2.1.21). Catalysed by beta-glucosidase: PADG_00483, PADG_03523, PADG_04704.
Prunasin <=> Amygdalin. Prunasin + D-Glucose <=> Amygdalin + H2O (R02985, EC 3.2.1.21). Catalysed by beta-glucosidase: PADG_00483, PADG_03523, PADG_04704.
Caffeate <=> Caffeoyl-CoA. ATP + Caffeate + CoA <=> AMP + Diphosphate + Caffeoyl-CoA (R01943, EC 6.2.1.12). Catalysed by 4-coumarate--CoA ligase: PADG_06008, PADG_07276, PADG_12016.
Quercetin <=> Isoquercitrin. Isoquercitrin + H2O <=> Quercetin + beta-D-Glucose (R13065, EC 3.2.1.21). Catalysed by beta-glucosidase: PADG_00483, PADG_03523, PADG_04704.
Ferulate <=> Feruloyl-CoA. ATP + Ferulate + CoA <=> AMP + Diphosphate + Feruloyl-CoA (R02194, EC 6.2.1.12). Catalysed by 4-coumarate--CoA ligase: PADG_06008, PADG_07276, PADG_12016.
Sinapate <=> Sinapoyl-CoA. ATP + Sinapate + CoA <=> AMP + Diphosphate + Sinapoyl-CoA (R02221, EC 6.2.1.12). Catalysed by 4-coumarate--CoA ligase: PADG_06008, PADG_07276, PADG_12016.
5-Hydroxyferulic acid <=> 5-Hydroxyferuloyl-CoA. 5-Hydroxyferulic acid + CoA + ATP <=> 5-Hydroxyferuloyl-CoA + AMP + Diphosphate (R06583, EC 6.2.1.12). Catalysed by 4-coumarate--CoA ligase: PADG_06008, PADG_07276, PADG_12016.
D-Ribulose 5-phosphate <=> D-Ribulose. ATP + D-Ribulose <=> ADP + D-Ribulose 5-phosphate (R01526, EC 2.7.1.47). Catalysed by D-ribulokinase: PADG_00298.
GMP <=> GDP. GDP + H2O <=> GMP + Orthophosphate (R00328, EC 3.6.1.5). Catalysed by Golgi apyrase: PADG_05467.
GDP <=> GTP. GTP + H2O <=> GDP + Orthophosphate (R00335, EC 3.6.1.5). Catalysed by Golgi apyrase: PADG_05467.
Guanosine 3'-diphosphate 5'-triphosphate <=> Guanosine 3',5'-bis(diphosphate). Guanosine 3'-diphosphate 5'-triphosphate + H2O <=> Guanosine 3',5'-bis(diphosphate) + Orthophosphate (R03409, EC 3.6.1.11). Catalysed by exopolyphosphatase: PADG_07536.
GDP <=> GTP. GTP + Pyruvate <=> GDP + Phosphoenolpyruvate (R00430, EC 2.7.1.40). Catalysed by pyruvate kinase: PADG_01278.
GTP <=> 3',5'-Cyclic GMP. GTP <=> 3',5'-Cyclic GMP + Diphosphate (R00434, EC 4.6.1.1). Catalysed by adenylate cyclase: PADG_03688.
Xanthosine <=> Xanthine. Xanthosine + Orthophosphate <=> Xanthine + alpha-D-Ribose 1-phosphate (R02297, EC 2.4.2.1). Catalysed by purine-nucleoside phosphorylase: PADG_08066.
1,7-Dimethylxanthine <=> 1,7-Dimethyluric acid. 1,7-Dimethylxanthine + Oxygen + H2O <=> 1,7-Dimethyluric acid + Hydrogen peroxide (R07977, EC 1.17.3.2). Catalysed by xanthine dehydrogenase/oxidase: PADG_01660, PADG_06197.
dGTP <=> dGMP. dGTP + H2O <=> dGMP + Diphosphate (R01855, EC 3.6.1.-). Catalysed by XTP/dITP diphosphohydrolase: PADG_05891.
Deoxyguanosine <=> dGMP. dGMP + H2O <=> Deoxyguanosine + Orthophosphate (R01968, EC 3.1.3.89). Catalysed by 5'-deoxynucleotidase: PADG_03244.
Deoxyguanosine <=> Guanine. Deoxyguanosine + Orthophosphate <=> Guanine + 2-Deoxy-D-ribose 1-phosphate (R01969, EC 2.4.2.1). Catalysed by purine-nucleoside phosphorylase: PADG_08066.
Dihydrofolate <=> Folate. Dihydrofolate + NAD+ <=> Folate + NADH + H+ (R02235, EC 1.5.1.3). Catalysed by dihydrofolate reductase: PADG_08674.
Folate <=> Tetrahydrofolate. Tetrahydrofolate + 2 NAD+ <=> Folate + 2 NADH + 2 H+ (R00937, EC 1.5.1.3). Catalysed by dihydrofolate reductase: PADG_08674.
5,10-Methylenetetrahydrofolate <=> 5-Methyltetrahydrofolate. 5-Methyltetrahydrofolate + NADP+ <=> 5,10-Methylenetetrahydrofolate + NADPH + H+ (R01224, EC 1.5.1.53). Catalysed by methylenetetrahydrofolate reductase (NADPH): PADG_03172, PADG_07528.
Folinic acid <=> 5,10-Methenyltetrahydrofolate. ATP + Folinic acid + H+ <=> ADP + Orthophosphate + 5,10-Methenyltetrahydrofolate (R02301, EC 6.3.3.2). Catalysed by 5-formyltetrahydrofolate cyclo-ligase: PADG_03213.
